KBase model GCF_000021745.1: Lysine biosynthesis
Organism: Methylocella silvestris BL2
9 reactions and 6 genes.
The model file names no subsystems; reactions are grouped by the subsystem or pathway that their identifiers have in BiGG, VMH, KEGG or MetaCyc, so a group may be only a fragment of its pathway.

1. rxn03012, EC 3.5.99.-
   L-2-Amino-6-oxopimelate → H2O + H+ + tetrahydrodipicolinate  (cytosol)

2. Succinyl-CoA:2,3,4,5-tetrahydropyridine-2,6-dicarboxylate N-succinyltransferase, EC 2.3.1.117
   CoA + N-Succinyl-L-2-amino-6-oxopimelate → H2O + Succinyl-CoA + tetrahydrodipicolinate  (cytosol)
   Genes: MSIL_RS06200

3. acetyl-CoA:2-oxoglutarate C-acetyltransferase (thioester-hydrolysing, carboxymethyl forming), EC 2.3.3.14, 4.1.3.21
   H2O + Acetyl-CoA + 2-Oxoglutarate → CoA + H+ + Homocitrate  (cytosol)
   Genes: MSIL_RS18385

4. N-Succinyl-LL-2,6-diaminoheptanedioate amidohydrolase, EC 3.5.1.18
   H2O + N-Succinyl-L-2,6-diaminopimelate ⇌ Succinate + LL-2,6-Diaminopimelate  (cytosol)
   Genes: MSIL_RS05275

5. LL-2,6-Diaminoheptanedioate 2-epimerase, EC 5.1.1.7
   LL-2,6-Diaminopimelate ⇌ meso-2,6-Diaminopimelate  (cytosol)
   Genes: MSIL_RS09430

6. UDP-N-acetylmuramoyl-L-alanyl-D-glutamate:(L)-meso-2,6-diaminoheptanedioate gamma-ligase (ADP-forming), EC 6.3.2.13
   ATP + meso-2,6-Diaminopimelate + UDP-N-acetylmuramoyl-L-alanyl-D-glutamate → ADP + Phosphate + H+ + UDP-N-acetylmuramoyl-L-alanyl-D-gamma-glutamyl-meso-2-6-diaminopimelate  (cytosol)
   Genes: MSIL_RS17665

7. UDP-N-acetylmuramoyl-L-alanyl-D-glutamyl-meso-2,6-diaminoheptanedioate:D-alanyl-D-alanine ligase(ADP-forming), EC 6.3.2.10, 6.3.2.15
   ATP + Ala-Ala + UDP-N-acetylmuramoyl-L-alanyl-D-gamma-glutamyl-meso-2-6-diaminopimelate → ADP + Phosphate + H+ + UDP-N-acetylmuramoyl-L-alanyl-D-glutamyl-6-carboxy-L-lysyl-D-alanyl- D-alanine  (cytosol)

8. meso-2,6-diaminoheptanedioate carboxy-lyase (L-lysine-forming), EC 4.1.1.20
   H+ + meso-2,6-Diaminopimelate → CO2 + L-Lysine  (cytosol)
   Genes: MSIL_RS19380

9. 2,3,4,5-Tetrahydrodipicolinate:NADP+ oxidoreductase, EC 1.3.1.26
   NADPH + H+ + Dihydrodipicolinate → NADP + tetrahydrodipicolinate  (cytosol)